Mada85 (Talon-Jost/SynCom): L-homocysteine biosynthesis
Organism: an organism or community that the file does not name
3 reactions and 4 genes.

1. O-acetyl-L-homoserine:methanethiol 3-amino-3-carboxypropyltransferase (rxn00453_c0), EC 2.5.1.49
   MTTL + O-Acetyl-L-homoserine → H+ + L-Methionine + Acetate  (cytosol)
   Genes: gnl_DSMZ_unitig_0_quiver_consensus_1164917_1166221 or gnl_DSMZ_unitig_0_quiver_consensus_1932070_1930985

2. O-acetyl-L-homoserine:hydrogen sulfide S-(3-amino-3-carboxypropyl)transferase (rxn00952_c0), EC 2.5.1.49
   O-Acetyl-L-homoserine + H2S → Acetate + Homocysteine  (cytosol)
   Genes: gnl_DSMZ_unitig_0_quiver_consensus_1164917_1166221 or gnl_DSMZ_unitig_0_quiver_consensus_1932070_1930985

3. O3-acetyl-L-serine:thiosulfate 2-amino-2-carboxyethyltransferase (reducing, L-cysteine-forming) (rxn05733_c0), EC 2.5.1.49
   O-Acetyl-L-serine + H2S2O3 + trdrd → H+ + Acetate + L-Cysteine + Sulfite + trdox  (cytosol)
   Genes: gnl_DSMZ_unitig_0_quiver_consensus_1164917_1166221 or gnl_DSMZ_unitig_0_quiver_consensus_1932070_1930985 or gnl_DSMZ_unitig_0_quiver_consensus_2574755_2573382 or gnl_DSMZ_unitig_0_quiver_consensus_2873559_2872642